Path2Models BMID000000141219: Novobiocin biosynthesis
Organism: Staphylococcus aureus (strain Mu3 / ATCC 700698)
2 reactions and 3 genes.
The model assigns no subsystems; reactions are grouped by the KEGG pathway of their KEGG reaction, so a group may be only a fragment of its pathway. Arrows are two-way because the pipeline did not curate directions.

1. L-tyrosine:2-oxoglutarate aminotransferase (MNXR32524_i), EC 2.6.1.1, 2.6.1.5, 2.6.1.57, 2.6.1.9
   2-oxoglutarate + L-tyrosine zwitterion <-> 3-(4-hydroxyphenyl)pyruvate + L-glutamate  (intracellular)
   Genes: SAHV_0721 or SAHV_2661

2. Prephenate:NAD+ oxidoreductase(decarboxylating) (MNXR4402_i), EC 1.3.1.12, 1.3.1.43, 1.3.1.52
   prephenate + NAD(+) <-> NADH(2-) + CO(2) + 3-(4-hydroxyphenyl)pyruvate  (intracellular)
   Genes: SAHV_1353

Genes: SAHV_0721, SAHV_2661, SAHV_1353